SRR9220047.asm1 (Gibbons-Lab/2021_microbiome_course_data): Phenylalanine, tyrosine and tryptophan biosynthesis
Organism: an organism or community that the file does not name
4 reactions and 4 genes.
The model file names no subsystems; reactions are grouped by the subsystem or pathway that their identifiers have in BiGG, VMH, KEGG or MetaCyc, so a group may be only a fragment of its pathway.

1. Anthranilate synthase 2, EC 4.1.3.27
   Chorismate + Ammonium => Anthranilate + H2O + H+ + Pyruvate  (cytosol)
   Genes: k141_21_22 or k141_21_23 or (k141_21_22 and k141_21_23)

2. L-Arogenate hydro-lyase, EC 4.2.1.51, 4.2.1.91
   L-Arogenate => CO2 + H2O + L-Phenylalanine  (cytosol)
   Genes: k141_189_11

3. Quinate dehydrogenase  NADP
   Nicotinamide adenine dinucleotide phosphate + Quinate <=> 3-Dehydroquinate + H+ + Nicotinamide adenine dinucleotide phosphate - reduced  (cytosol)
   Genes: k141_69_5

4. SKDH_1
   3-Dehydroshikimate + H+ + Nicotinamide adenine dinucleotide - reduced => Nicotinamide adenine dinucleotide + Shikimate  (cytosol)
   Genes: k141_69_5

Genes: k141_21_22, k141_21_23, k141_189_11, k141_69_5